acrylonitrile degradation I in an organism or community that the file does not name
Subsystem of Rectum.out.p_ctg.gfa.seq.fa.len.linear.fa.bin.1402 (ParkinsonLab/ChickenGIT_modeling), a genome-scale metabolic model of an organism or community that the file does not name. It holds 8 reactions and 1 gene.

reaction | equation | compartment | EC | gene rule | PMID
rxn00231_c0: Acetamide amidohydrolase | H2O + Acetamide => NH3 + Acetate | cytosol | 3.5.1.4 | Rectum_out_p_ctg_gfa_seq_fa_len_linear_f_203844_205130 | -
rxn01843_c0: 2-phenylacetamide amidohydrolase | H2O + H+ + 2-Phenylacetamide => NH3 + PACT | cytosol | 3.5.1.4 | Rectum_out_p_ctg_gfa_seq_fa_len_linear_f_203844_205130 | -
rxn02222_c0: Indole-3-acetamide amidohydrolase | H2O + Indole-3-acetamide => NH3 + Indoleacetate | cytosol | 3.5.1.4 | Rectum_out_p_ctg_gfa_seq_fa_len_linear_f_203844_205130 | -
rxn02275_c0: 4-Guanidinobutanamide amidohydrolase | H2O + 4-Guanidinobutanamide => NH3 + 4-Guanidinobutanoate | cytosol | 3.5.1.4 | Rectum_out_p_ctg_gfa_seq_fa_len_linear_f_203844_205130 | -
rxn03839_c0: AMID5 | H2O + Acrylamide => NH3 + Acrylate | cytosol | 3.5.1.4 | Rectum_out_p_ctg_gfa_seq_fa_len_linear_f_203844_205130 | -
rxn03869_c0: Acylamide aminohydrolase | H2O + Benzamide => NH3 + Benzoate | cytosol | 3.5.1.4 | Rectum_out_p_ctg_gfa_seq_fa_len_linear_f_203844_205130 | -
rxn06522_c0: Monocarboxylic acid amide amidohydrolase | H2O + Monocarboxylic acid amide => NH3 + Carboxylic acid | cytosol | 3.5.1.4 | Rectum_out_p_ctg_gfa_seq_fa_len_linear_f_203844_205130 | -
rxn38279_c0: Nicotinamidase | H2O + Nicotinamide => NH3 + Niacin | cytosol | 3.5.1.4 | Rectum_out_p_ctg_gfa_seq_fa_len_linear_f_203844_205130 | -